Reactions with no subsystem in Bacteroidales bacterium M1 (metagenomic species pangenome msp_1475) (part 2 of 3)
Subsystem of Gut microbiome atlas model msp_1475, a genome-scale metabolic model of Bacteroidales bacterium M1 (metagenomic species pangenome msp_1475). It holds 472 reactions.

147. rxn90003, EC 2.7.2.3
   H+ + dATP + 3-Phosphoglycerate <-> dADP + 1,3-Bisphospho-D-glycerate  (cytosol)

148. rxn90002, EC 2.7.2.3
   H+ + 3-Phosphoglycerate + dGTP <-> 1,3-Bisphospho-D-glycerate + dGDP  (cytosol)

149. phosphopantothenate-cysteine ligase (rxn10003), EC 6.3.2.5
   CTP + L-Cysteine + 4-phosphopantothenate -> Phosphate + H+ + CDP + (R)-4'-Phosphopantothenoyl-L-cysteine  (cytosol)

150. isoheptadecanoyl-phosphatidate cytidylyltransferase (rxn10220), EC 2.7.7.41
   CTP + 1,2-diisoheptadecanoyl-sn-glycerol 3-phosphate <-> PPi + CDP-1,2-diisoheptadecanoylglycerol  (cytosol)

151. isoheptadecanoyl-CDPdiacylglycerol-serine O-phosphatidyltransferase (rxn10226), EC 2.7.8.8
   L-Serine + CDP-1,2-diisoheptadecanoylglycerol -> CMP + H+ + Diisoheptadecanoylphosphatidylserine  (cytosol)

152. isoheptadecanoyl-CDPdiacylglycerol:sn-glycerol-3-phosphate 3-phosphatidyltransferase (rxn10259), EC 2.7.8.5
   Glycerol-3-phosphate + CDP-1,2-diisoheptadecanoylglycerol -> CMP + Diisoheptadecanoylphosphatidylglycerophosphate  (cytosol)

153. isoheptadecanoyl-Phosphatidylglycerophosphate phosphohydrolase (rxn10265), EC 3.1.3.27
   H2O + Diisoheptadecanoylphosphatidylglycerophosphate -> Phosphate + H+ + Diisoheptadecanoylphosphatidylglycerol  (cytosol)

154. anteisoheptadecanoyl-phosphatidate cytidylyltransferase (rxn10221), EC 2.7.7.41
   CTP + 1,2-dianteisoheptadecanoyl-sn-glycerol 3-phosphate <-> PPi + CDP-1,2-dianteisoheptadecanoylglycerol  (cytosol)

155. anteisoheptadecanoyl-CDPdiacylglycerol-serine O-phosphatidyltransferase (rxn10227), EC 2.7.8.8
   L-Serine + CDP-1,2-dianteisoheptadecanoylglycerol -> CMP + H+ + Dianteisoheptadecanoylphosphatidylserine  (cytosol)

156. anteisoheptadecanoyl-CDPdiacylglycerol:sn-glycerol-3-phosphate 3-phosphatidyltransferase (rxn10260), EC 2.7.8.5
   Glycerol-3-phosphate + CDP-1,2-dianteisoheptadecanoylglycerol -> CMP + Dianteisoheptadecanoylphosphatidylglycerophosphate  (cytosol)

157. anteisoheptadecanoyl-Phosphatidylglycerophosphate phosphohydrolase (rxn10266), EC 3.1.3.27
   H2O + Dianteisoheptadecanoylphosphatidylglycerophosphate -> Phosphate + H+ + Dianteisoheptadecanoylphosphatidylglycerol  (cytosol)

158. isotetradecanoyl-phosphatidate cytidylyltransferase (rxn10222), EC 2.7.7.41
   CTP + 1,2-diisotetradecanoyl-sn-glycerol 3-phosphate <-> PPi + CDP-1,2-diisotetradecanoylglycerol  (cytosol)

159. isotetradecanoyl-CDPdiacylglycerol-serine O-phosphatidyltransferase (rxn10228), EC 2.7.8.8
   L-Serine + CDP-1,2-diisotetradecanoylglycerol -> CMP + H+ + Diisotetradecanoylphosphatidylserine  (cytosol)

160. isotetradecanoyl-CDPdiacylglycerol:sn-glycerol-3-phosphate 3-phosphatidyltransferase (rxn10261), EC 2.7.8.5
   Glycerol-3-phosphate + CDP-1,2-diisotetradecanoylglycerol -> CMP + Diisotetradecanoylphosphatidylglycerophosphate  (cytosol)

161. isotetradecanoyl-Phosphatidylglycerophosphate phosphohydrolase (rxn10267), EC 3.1.3.27
   H2O + Diisotetradecanoylphosphatidylglycerophosphate -> Phosphate + H+ + Diisotetradecanoylphosphatidylglycerol  (cytosol)

162. isopentadecanoyl-phosphatidate cytidylyltransferase (rxn10223), EC 2.7.7.41
   CTP + 1,2-diisopentadecanoyl-sn-glycerol 3-phosphate <-> PPi + CDP-1,2-diisopentadecanoylglycerol  (cytosol)

163. isopentadecanoyl-CDPdiacylglycerol-serine O-phosphatidyltransferase (rxn10229), EC 2.7.8.8
   L-Serine + CDP-1,2-diisopentadecanoylglycerol -> CMP + H+ + Diisopentadecanoylphosphatidylserine  (cytosol)

164. isopentadecanoyl-CDPdiacylglycerol:sn-glycerol-3-phosphate 3-phosphatidyltransferase (rxn10262), EC 2.7.8.5
   Glycerol-3-phosphate + CDP-1,2-diisopentadecanoylglycerol -> CMP + Diisopentadecanoylphosphatidylglycerophosphate  (cytosol)

165. isopentadecanoyl-Phosphatidylglycerophosphate phosphohydrolase (rxn10268), EC 3.1.3.27
   H2O + Diisopentadecanoylphosphatidylglycerophosphate -> Phosphate + H+ + Diisopentadecanoylphosphatidylglycerol  (cytosol)

166. anteisopentadecanoyl-phosphatidate cytidylyltransferase (rxn10224), EC 2.7.7.41
   CTP + 1,2-dianteisopentadecanoyl-sn-glycerol 3-phosphate <-> PPi + CDP-1,2-dianteisopentadecanoylglycerol  (cytosol)

167. anteisopentadecanoyl-CDPdiacylglycerol-serine O-phosphatidyltransferase (rxn10230), EC 2.7.8.8
   L-Serine + CDP-1,2-dianteisopentadecanoylglycerol -> CMP + H+ + Dianteisopentadecanoylphosphatidylserine  (cytosol)

168. anteisopentadecanoyl-CDPdiacylglycerol:sn-glycerol-3-phosphate 3-phosphatidyltransferase (rxn10263), EC 2.7.8.5
   Glycerol-3-phosphate + CDP-1,2-dianteisopentadecanoylglycerol -> CMP + Dianteisopentadecanoylphosphatidylglycerophosphate  (cytosol)

169. anteisopentadecanoyl-Phosphatidylglycerophosphate phosphohydrolase (rxn10269), EC 3.1.3.27
   H2O + Dianteisopentadecanoylphosphatidylglycerophosphate -> Phosphate + H+ + Dianteisopentadecanoylphosphatidylglycerol  (cytosol)

170. isohexadecanoyl-phosphatidate cytidylyltransferase (rxn10225), EC 2.7.7.41
   CTP + 1,2-diisohexadecanoyl-sn-glycerol 3-phosphate <-> PPi + CDP-1,2-diisohexadecanoylglycerol  (cytosol)

171. isohexadecanoyl-CDPdiacylglycerol-serine O-phosphatidyltransferase (rxn10231), EC 2.7.8.8
   L-Serine + CDP-1,2-diisohexadecanoylglycerol -> CMP + H+ + Diisohexadecanoylphosphatidylserine  (cytosol)

172. isohexadecanoyl-CDPdiacylglycerol:sn-glycerol-3-phosphate 3-phosphatidyltransferase (rxn10264), EC 2.7.8.5
   Glycerol-3-phosphate + CDP-1,2-diisohexadecanoylglycerol -> CMP + Diisohexadecanoylphosphatidylglycerophosphate  (cytosol)

173. isohexadecanoyl-Phosphatidylglycerophosphate phosphohydrolase (rxn10270), EC 3.1.3.27
   H2O + Diisohexadecanoylphosphatidylglycerophosphate -> Phosphate + H+ + Diisohexadecanoylphosphatidylglycerol  (cytosol)

174. D-Glucose-6-phosphate ketol-isomerase (rxn00558), EC 5.3.1.9
   D-glucose-6-phosphate <-> D-fructose-6-phosphate  (cytosol)

175. 1L-myo-Inositol-1-phosphate lyase (isomerizing) (rxn00609), EC 5.5.1.4
   Inositol 1-phosphate <-> D-glucose-6-phosphate  (cytosol)

176. rxn11511, EC 3.5.-.-
   H2O + Fructoselysine 6-phosphate <-> L-Lysine + D-glucose-6-phosphate  (cytosol)

177. Lysyl-tRNA synthetase (rxn08857), EC 6.1.1.6
   ATP + L-Lysine + H+ + tRNA(Lys) -> PPi + AMP + L-Lysine-tRNA (Lys)  (cytosol)

178. Glycerophosphodiester glycerophosphohydrolase (rxn00622), EC 3.1.4.46
   H2O + Glycerophosphodiester -> Alcohol + Glycerol-3-phosphate  (cytosol)

179. thiol-containing-reductant:hydroperoxide oxidoreductase (rxn12013), EC 1.11.1.15
   H2O + Alcohol + R-S-S-R -> 2 RSH + ROOH  (cytosol)

180. thiol-containing-reductant:hydroperoxide oxidoreductase (rxn07199), EC 1.11.1.15
   2 RSH + ROOH <-> H2O + ROH + R-S-S-R  (cytosol)

181. Glycerone phosphate phosphohydrolase (alkaline optimum) (rxn00743), EC 3.1.3.1
   H2O + Glycerone-phosphate -> Phosphate + H+ + Glycerone  (cytosol)

182. Dethiobiotin:sulfur sulfurtransferase (rxn00796), EC 2.8.1.6
   2 S + Dethiobiotin -> BIOT + H2S  (cytosol)

183. Biotin:apo-[acetyl-CoA:carbondioxide ligase (ADP-forming)] ligase (rxn06726), EC 6.3.4.15
   ATP + H+ + BIOT + Apo-[acetyl-CoA carboxylase] -> PPi + AMP + Holo-[acetyl-CoA carboxylase]  (cytosol)

184. protein N6-(octanoyl)lysine:sulfur sulfurtransferase (rxn07581), EC 2.8.1.8
   2 S-Adenosyl-L-methionine + 2 H2S + Protein N6-(octanoyl)lysine -> 2 L-Methionine + 2 5'-Deoxyadenosine + Protein N6-(lipoyl)lysine  (cytosol)

185. Formate acetyltransferase-glycine (rxn06768), EC 1.97.1.4
   S-Adenosyl-L-methionine + Dihydroflavodoxin + [Formate C-acetyltransferase]-glycine <-> L-Methionine + 5'-Deoxyadenosine + Flavodoxin semiquinone + [Formate C-acetyltransferase]-glycin-2-yl radical  (cytosol)

186. L-methionine:thioredoxin-disulfide S-oxidoreductase (rxn07437), EC 1.8.4.11, 1.8.4.13
   H2O + L-Methionine + trdox <-> trdrd + L-Methionine (S)-S-oxide  (cytosol)

187. cysteine synthase (Thiosulfate) (rxn05733), EC 4.2.99.8, 2.5.1.47, 2.5.1.49
   H2S2O3 + O-Acetyl-L-serine + trdrd -> Acetate + Sulfite + L-Cysteine + trdox  (cytosol)

188. thiazole phosphate synthesis (xylulose 5-phosphate), yeast-specific (rxn09631)
   Glycine + H+ + L-Cysteine + D-Xylulose5-phosphate + O-Acetyl-L-homoserine -> 3 H2O + CO2 + NH3 + Pyruvate + Acetate + GABA + 4-Methyl-5--2-phosphoethyl-thiazole  (cytosol)

189. peptide-L-methionine:thioredoxin-disulfide S-oxidoreductase (rxn06595), EC 1.8.4.11
   H2O + trdox + Peptide-L-methionine <-> trdrd + Peptide-L-methionine (S)-S-oxide  (cytosol)

190. 2'-Deoxyribonucleoside diphosphate:oxidized-thioredoxin (rxn06641), EC 1.17.4.1
   trdrd + Ribonucleoside diphosphate -> H2O + 2'-Deoxyribonucleoside diphosphate + trdox  (cytosol)

191. peptide-methionine:thioredoxin-disulfide S-oxidoreductase (rxn07438), EC 1.8.4.12
   H2O + trdox + Peptide-L-methionine <-> trdrd + Peptide-L-methionine (R)-S-oxide  (cytosol)

192. 2'-Deoxyribonucleoside triphosphate:oxydized-thioredoxin (rxn06648), EC 1.17.4.2
   Ribonucleoside triphosphate + trdrd -> H2O + 2'-Deoxyribonucleoside triphosphate + trdox  (cytosol)

193. sn-Glycero-3-phospho-1-inositol glycerophosphohydrolase (rxn00889), EC 3.1.4.44, 3.1.4.46
   H2O + sn-glycero-3-Phospho-1-inositol -> Glycerol-3-phosphate + L-Inositol  (cytosol)

194. S-(5-deoxy-D-ribos-5-yl)-L-homocysteine homocysteine-lyase (rxn00955), EC 4.4.1.21
   H2O + S-Ribosylhomocysteine -> D-Ribose + Homocysteine  (cytosol)

195. alpha-D-Glucosiduronate glucuronohydrolase (rxn01078), EC 3.2.1.139
   H2O + alpha-D-Glucuronoside -> Alcohol + Glucuronate  (cytosol)

196. Bilirubin beta-diglucuronide glucuronosohydrolase (rxn11641), EC 1.-.-.-, 3.2.1.31
   2 H2O + 6 H+ + Bilirubin-bisglucuronoside + Donor <-> 2 Glucuronate + D-Urobilinogen + Oxidized donor  (cytosol)

197. Lactose 6-phosphate galactohydrolase (rxn01228), EC 3.2.1.23
   H2O + Lactose-6-phosphate -> Phosphate + H+ + LACT  (cytosol)

198. Lactose galactohydrolase (rxn00816), EC 3.2.1.108, 3.2.1.23
   H2O + LACT -> D-Glucose + Galactose  (cytosol)

199. xylose isomerase (rxn00223), EC 5.3.1.5
   D-Glucose <-> D-Fructose  (cytosol)

200. ATP:D-fructose 6-phosphotransferase (rxn00547), EC 2.7.1.1, 2.7.1.4
   ATP + D-Fructose -> ADP + D-fructose-6-phosphate  (cytosol)

201. Amylomaltase (maltohexaose) (rxn08129), EC 2.4.1.25
   Maltose + Maltohexaose <-> D-Glucose + Maltoheptaose  (cytosol)

202. Glucokinase (rxn09502), EC 2.7.1.2
   ATP + D-Glucose -> ADP + beta-D-Glucose 6-phosphate  (cytosol)

203. beta-glucosidase (methyl-alpha-D-glucoside) (rxn09978), EC 3.2.1.21
   H2O + alpha-Methyl-D-glucoside <-> D-Glucose + Methanol  (cytosol)

204. beta-glucosidase (rxn09979), EC 3.2.1.21
   H2O + beta-Methylglucoside <-> D-Glucose + Methanol  (cytosol)

205. Protein-L-glutamate-O4-methyl-ester acylhydrolase (rxn06196), EC 3.1.1.61
   H2O + Protein glutamate methyl ester <-> H+ + Methanol + Protein glutamate  (cytosol)

206. S-Adenosyl-L-methionine:protein-L-glutamate O-methyltransferase (rxn06195), EC 2.1.1.80
   S-Adenosyl-L-methionine + Protein glutamate -> S-Adenosyl-homocysteine + Protein glutamate methyl ester  (cytosol)

207. uroporphyrinogen methyltransferase (rxn09557), EC 2.1.1.107
   2 S-Adenosyl-L-methionine + UroporphyrinogenIII <-> 2 S-Adenosyl-homocysteine + 4 H+ + Sirohydrochlorin  (cytosol)

208. sirohydrochlorin ferrochelatase (rxn12221)
   Fe2+ + Sirohydrochlorin <-> 2 H+ + Siroheme  (cytosol)

209. aldose-1-epimerase (rxn08582), EC 5.1.3.3
   beta D-Galactose <-> Galactose  (cytosol)

210. N-Acyl-O-acetylneuraminate O-acetylesterase (rxn01321), EC 3.1.1.53
   H2O + N-Acetyl-O-acetylneuraminate -> Acetate + H+ + Neu5Ac  (cytosol)

211. Pyrimidine-5'-nucleotide phosphoribo(deoxyribo)hydrolase (rxn01562), EC 3.2.2.10
   H2O + Pyrimidine 5'-nucleotide -> 3 H+ + ribose-5-phosphate + Pyrimidine  (cytosol)

212. Purine nucleoside:orthophosphate ribosyltransferase (rxn01684), EC 2.4.2.1
   Phosphate + H+ + Nebularine <-> Purine + Ribose 1-phosphate  (cytosol)

213. Shikimate:NADP+ 5-oxidoreductase (rxn01741), EC 1.1.1.25
   NADPH + H+ + 5-Dehydroshikimate -> NADP + Shikimate  (cytosol)

214. D-O-Phosphoserine phosphohydrolase (rxn02046), EC 3.1.3.3
   H2O + D-O-Phosphoserine -> Phosphate + H+ + D-Serine  (cytosol)

215. dTDPglucose 4-epimerase (rxn02138), EC 5.1.3.2
   dTDPglucose <-> dTDP-galactose  (cytosol)

216. 2-Acetolactate methylmutase (rxn02187), EC 5.4.99.3, 1.1.1.86
   2-Oxo-3-hydroxyisovalerate -> ALCTT  (cytosol)

217. 2-Acetolactate carboxy-lyase (rxn02113), EC 4.1.1.5
   H+ + ALCTT <-> CO2 + ACTN  (cytosol)

218. 3'-Ribonucleotide phosphohydrolase (rxn02195), EC 3.1.3.6
   H2O + 3'-Ribonucleotide -> Phosphate + H+ + Ribonucleoside  (cytosol)

219. Nucleoside-2',3'-cyclic-phosphate 3'-nucleotidohydrolase (rxn02454), EC 3.1.4.16
   H2O + 2',3'-Cyclic nucleotide -> Nucleoside 3'-phosphate  (cytosol)

220. Hydrogen selenide:NADP+ oxidoreductase (rxn02570), EC 1.8.1.2
   4 NADPH + 2 H+ + Selenite -> 3 H2O + 4 NADP + Selenide  (cytosol)

221. Galactosylglycerol galactohydrolase (rxn02581), EC 3.2.1.23
   H2O + Galactosylglycerol -> Glycerol + Galactose  (cytosol)

222. (S,S)-Butane-2,3-diol:NAD+ oxidoreductase (rxn02632), EC 1.1.1.76
   NAD + (S,S)-2,3-Butanediol <-> NADH + H+ + (S)-Acetoin  (cytosol)

223. Digalactosylceramide galactohydrolase (rxn02822), EC 3.2.1.22
   H2O + Digalactosylceramide -> Galactose + Cerebroside  (cytosol)

224. L-Glutaminyl-peptide gamma-gluramyltransferase (cyclizing) (rxn02849), EC 2.3.2.5
   H+ + L-Glutaminyl-peptide -> NH3 + 5-Oxoprolyl-peptide  (cytosol)

225. N-Acetylmuramoyl-Ala amidohydrolase (rxn02875), EC 3.5.1.28
   H2O + N-Acetylmuramoyl-Ala <-> L-Alanine + N-Acetyl-D-muramoate  (cytosol)

226. N-Acetylmuramoyl-Ala amidohydrolase (rxn14346), EC 3.5.1.28
   H2O + N-Acetylmuramoyl-Ala <-> L-Alanine + N-Acetylmuramate  (cytosol)

227. O-Succinylbenzoyl-CoA 1,4-dihydroxy-2-naphthoate-lyase (rxn02898), EC 4.1.3.36
   Succinylbenzoyl-CoA -> CoA + 1-4-Dihydroxy-2-naphthoate  (cytosol)

228. Trihexosylceramide N-acetylhexosaminohydrolase (rxn02922), EC 3.2.1.52
   H2O + Globoside -> N-Acetyl-D-chondrosamine + Trihexosylceramide  (cytosol)

229. (S)-4-Amino-5-oxopentanoate:NADP+ 5-oxidoreductase (rxn02990), EC 1.2.1.41
   NADP + Phosphate + L-Glutamate1-semialdehyde <-> NADPH + L-Glutamyl 1-phosphate  (cytosol)

230. Androstan-3alpha,17beta-diol:NAD+ oxidoreductase (rxn03008), EC 1.1.1.53
   NADH + H+ + Androstanolone -> NAD + Androstan-3alpha,17beta-diol  (cytosol)

231. Glycoprotein-N-acetyl-D-glucosaminyl-phospho-D-mannose (rxn03036), EC 3.1.4.45
   H2O + Glycoprotein N-acetyl-D-glucosaminyl-phospho-D-mannose -> N-Acetyl-D-glucosamine + Glycoprotein phospho-D-mannose  (cytosol)

232. ATP:N-acetyl-D-glucosamine 1-phosphotransferase (rxn13990), EC 2.7.1.162
   ATP + N-Acetyl-D-glucosamine <-> ADP + N-Acetyl-D-glucosamine1-phosphate  (cytosol)

233. N-acetyl-D-glucosamine 1-phosphatase (periplasm) (rxn08038), EC 3.1.3.10
   H2O + N-Acetyl-D-glucosamine1-phosphate -> Phosphate + H+ + N-Acetyl-D-glucosamine  (cytosol)

234. 3beta-hydroxy-4beta-methyl-5alpha-cholest-7-ene-4alpha- (rxn03093), EC 1.1.1.170
   NAD + 3beta-Hydroxy-4beta-methyl-5alpha-cholest-7-ene-4alpha-carboxylate <-> NADH + CO2 + 4alpha-Methyl-5alpha-cholest-7-en-3-one  (cytosol)

235. 3beta-hydroxy-4beta-methyl-5alpha-cholest-7-ene-4alpha- (rxn04947), EC 1.1.1.170
   NADP + 3beta-Hydroxy-4beta-methyl-5alpha-cholest-7-ene-4alpha-carboxylate <-> NADPH + CO2 + 4alpha-Methyl-5alpha-cholest-7-en-3-one  (cytosol)

236. Glycodeoxycholate amidohydrolase (rxn03094), EC 3.5.1.24
   H2O + Glycodeoxycholate <-> Glycine + Deoxycholate  (cytosol)

237. Chenodeoxyglycocholoyl-CoA:glycine N-choloyltransferase (rxn03298), EC 2.3.1.65
   Glycine + Chenodeoxyglycocholoyl-CoA -> CoA + H+ + Chenodeoxyglycocholate  (cytosol)

238. Taurodeoxycholate amidohydrolase (rxn03095), EC 3.5.1.24
   H2O + Taurodeoxycholate <-> Taurine + Deoxycholate  (cytosol)

239. ATP:L-methione S-adenosyltransferase (rxn03264), EC 2.5.1.6
   H2O + ATP + Selenomethionine <-> Phosphate + PPi + Se-Adenosylselenomethionine  (cytosol)

240. dTDP-6-deoxy-L-mannose:NADP+ 4-oxidoreductase (rxn03269), EC 1.1.1.133
   NADPH + H+ + GDP-4-oxo-L-rhamnose -> NADP + GDP-L-rhamnose  (cytosol)

241. rxn03282, EC 1.1.1.1
   NAD + 5beta-Cholestane-3alpha,7alpha,26-triol <-> NADH + H+ + 3alpha,7alpha-Dihydroxy-5beta-cholestan-26-al  (cytosol)

242. Se-Adenosylselenohomocysteine hydrolase (rxn03378), EC 3.3.1.1
   H2O + Se-Adenosylselenohomocysteine <-> Adenosine + Selenohomocysteine  (cytosol)

243. Bilirubin beta-diglucuronide glucuronosohydrolase (rxn03387), EC 3.2.1.31
   2 H2O + 4 H+ + Bilirubin-bisglucuronoside -> 2 Glucuronate + D-Urobilinogen  (cytosol)

244. Undecaprenyl-diphospho-N-acetylmuramoyl-(N-acetylglucosamine)- (rxn03406), EC 6.3.1.2
   ATP + NH3 + Undecaprenyl-diphospho-N-acetylmuramoyl-(N-acetylglucosamine)-L-alanyl-D-glutamyl-L-lysyl-D-alanyl-D-alanine -> ADP + Phosphate + H+ + Undecaprenyl-diphospho-N-acetylmuramoyl-(N-acetylglucosamine)-L-alanyl-D-glutaminyl-L-lysyl-D-alanyl-D-alanine  (cytosol)

245. Undecaprenyl-diphospho-N-acetylmuramoyl-(N-acetylglucosamine)- (rxn03409), EC 6.3.1.2
   ATP + NH3 + Undecaprenyl-diphospho-N-acetylmuramoyl--N-acetylglucosamine-L-ala-D-glu-meso-2-6-diaminopimeloyl-D-ala-D-ala -> ADP + Phosphate + H+ + Undecaprenyl-diphospho-N-acetylmuramoyl-(N-acetylglucosamine)-L-alanyl-D-glutaminyl-meso-2,6-diaminopimeloyl-D-alanyl-D-alanine  (cytosol)

246. Gal-beta1->3GalNAc-beta1->4Gal-beta1->4Glc-beta1->1'Cer (rxn03462), EC 3.2.1.23
   H2O + GA1 -> Galactose + GA2  (cytosol)

247. beta-D-Galactosyl-1,4-beta-D-glucosylceramide (rxn02495), EC 3.2.1.52
   H2O + GA2 -> N-Acetyl-D-chondrosamine + LacCer  (cytosol)

248. Acylneuraminyl hydrolase (rxn03465), EC 3.2.1.18
   H2O + GQ1 -> Neu5Ac + GT1b  (cytosol)

249. rxn03467, EC 3.2.1.18
   H2O + GT1b -> Neu5Ac + GD1b  (cytosol)

250. rxn03548, EC 1.1.1.1
   trans-3-Chloro-2-propene-1-ol -> 2 H+ + 3-Chloroallyl aldehyde  (cytosol)

251. rxn03549, EC 1.1.1.1
   cis-3-Chloro-2-propene-1-ol -> 2 H+ + 3-Chloroallyl aldehyde  (cytosol)

252. 2-Hydroxy-5-methyl-cis,cis-muconic semialdehyde formylhydrolase (rxn03608), EC 3.7.1.9
   H2O + 2-Hydroxy-5-methyl-cis,cis-muconic semialdehyde -> Formate + H+ + 2-Oxohex-trans-4-enoate  (cytosol)

253. Formyl-L-methionyl peptide amidohydrolase (rxn06947), EC 3.5.1.88
   H2O + Formyl-L-methionyl peptide <-> Formate + H+ + Methionyl peptide  (cytosol)

254. nitric oxide, NAD(P)H2:oxygen oxidoreductase (rxn03990), EC 1.14.12.17
   NADH + 2 O2 + 2 NO -> NAD + H+ + 2 Nitrate  (cytosol)

255. nitric oxide, NADPH2:oxygen oxidoreductase (rxn03991), EC 1.14.12.17
   NADPH + 2 O2 + 2 NO -> NADP + H+ + 2 Nitrate  (cytosol)

256. rxn04286
   dTDP-4-oxo-6-deoxy-D-glucose <-> dTDP-3-oxo-6-deoxy-D-glucose  (cytosol)

257. rxn04866, EC 1.1.1.271
   NADPH + H+ + GDP-4-keto-6-L-deoxygalactose -> NADP + GDP-L-fucose  (cytosol)

258. L-iditol:NAD+ 2-oxidoreductase (rxn04943), EC 1.1.1.14
   NADH + H+ + L-Sorbose -> NAD + L-Iditol  (cytosol)

259. L-aspartate:NAD+ oxidoreductase (deaminating) (rxn04952), EC 1.4.1.21
   NADH + NH3 + Oxaloacetate + H+ -> H2O + NAD + L-Aspartate  (cytosol)

260. L-aspartate:NADP+ oxidoreductase (deaminating) (rxn04953), EC 1.4.1.21
   NADPH + NH3 + Oxaloacetate + H+ -> H2O + NADP + L-Aspartate  (cytosol)

261. NADH:oxygen oxidoreductase (rxn04957), EC 1.6.3.1
   NADH + O2 + H+ -> NAD + H2O2  (cytosol)

262. NADPH:oxygen oxidoreductase (rxn04958), EC 1.6.3.1
   NADPH + O2 + H+ -> NADP + H2O2  (cytosol)

263. di-trans,poly-cis-decaprenyl-diphosphate:isopentenyl-diphosphate (rxn05030), EC 2.5.1.31
   Isopentenyldiphosphate + all trans Decaprenyl diphosphate -> PPi + Bactoprenyl diphosphate  (cytosol)

264. murein polymerizing transglycosylase 2 (three linked units) (rxn08958)
   Undecaprenyl-diphospho-N-acetylmuramoyl--N-acetylglucosamine-L-ala-D-glu-meso-2-6-diaminopimeloyl-D-ala-D-ala + two linked disacharide pentapeptide murein units (uncrosslinked, middle of chain) <-> Bactoprenyl diphosphate + three linked disacharide pentapeptide murein units (uncrosslinked, middle of chain)  (cytosol)

265. murein crosslinking transpeptidase 1A:(A2pm->D-ala) (periplasm) (rxn08889)
   three linked disacharide pentapeptide murein units (uncrosslinked, middle of chain) <-> 2 D-Alanine + three disacharide linked murein units (pentapeptide crosslinked tetrapeptide (A2pm->D-ala) tetrapeptide corsslinked tetrapeptide (A2pm->D-ala)) (middle of chain)  (cytosol)

266. murein D,D-carboxypeptidase (murein5px4p) (periplasm) (rxn08890), EC 3.4.16.4
   H2O + two disacharide linked murein units, pentapeptide crosslinked tetrapeptide (A2pm->D-ala) (middle of chain) <-> D-Alanine + two disacharide linked murein units, tetrapeptide corsslinked tetrapeptide (A2pm->D-ala) (middle of chain)  (cytosol)

267. murein D,D-carboxypeptidase (murein5px4px4p) (periplasm) (rxn08891), EC 3.4.16.4
   H2O + three disacharide linked murein units (pentapeptide crosslinked tetrapeptide (A2pm->D-ala) tetrapeptide corsslinked tetrapeptide (A2pm->D-ala)) (middle of chain) <-> D-Alanine + three disacharide linked murein units (tetrapeptide crosslinked tetrapeptide (A2pm->D-ala) & tetrapeptide corsslinked tetrapeptide (A2pm->D-ala)) (middle of chain)  (cytosol)

268. murein D,D-carboxypeptidase (murein5p5p) (periplasm) (rxn08892), EC 3.4.16.4
   H2O + two linked disacharide pentapeptide murein units (uncrosslinked, middle of chain) <-> D-Alanine + two linked disacharide pentapeptide and tetrapeptide murein units (uncrosslinked, middle of chain)  (cytosol)

269. murein D,D-carboxypeptidase (murein5p4p) (periplasm) (rxn08893), EC 3.4.16.4
   H2O + two linked disacharide pentapeptide and tetrapeptide murein units (uncrosslinked, middle of chain) <-> D-Alanine + two linked disacharide tetrapeptide murein units (uncrosslinked, middle of chain)  (cytosol)

270. murein D,D-carboxypeptidase (murein5p3p) (periplasm) (rxn08894), EC 3.4.16.4
   H2O + two linked disacharide pentapeptide and tripeptide murein units (uncrosslinked, middle of chain) <-> D-Alanine + two linked disacharide tetrapeptide and tripeptide murein units (uncrosslinked, middle of chain)  (cytosol)

271. murein L,D-carboxypeptidase (murein4p4p) (periplasm) (rxn08927), EC 3.4.17.13
   H2O + two linked disacharide tetrapeptide murein units (uncrosslinked, middle of chain) <-> D-Alanine + two linked disacharide tetrapeptide and tripeptide murein units (uncrosslinked, middle of chain)  (cytosol)

272. murein L,D-carboxypeptidase (murein4p3p) (periplasm) (rxn08929), EC 3.4.17.13
   H2O + two linked disacharide tetrapeptide and tripeptide murein units (uncrosslinked, middle of chain) <-> D-Alanine + two linked disacharide tripeptide murein units (uncrosslinked, middle of chain)  (cytosol)

273. murein D,D-endopeptidase (murein5px4p) (periplasm) (rxn08897)
   H2O + two disacharide linked murein units, pentapeptide crosslinked tetrapeptide (A2pm->D-ala) (middle of chain) <-> two linked disacharide pentapeptide and tetrapeptide murein units (uncrosslinked, middle of chain)  (cytosol)

274. 5'-ribonucleotide phosphohydrolase (rxn05050), EC 3.1.3.5
   H2O + 5'-Ribonucleotide -> Phosphate + H+ + Ribonucleoside  (cytosol)

275. FACOAL140(ISO) (rxn05247), EC 6.2.1.3
   ATP + CoA + H+ + fa1 -> PPi + AMP + fa1coa  (cytosol)

276. isotetradecanoyl-1-acylglycerol-3-phosphate O-acyltransferase (rxn10216), EC 2.3.1.51
   fa1coa + 1-isotetradecanoyl-sn-glycerol 3-phosphate -> CoA + 1,2-diisotetradecanoyl-sn-glycerol 3-phosphate  (cytosol)

277. FACOAL150(anteiso) (rxn05248), EC 6.2.1.3
   ATP + CoA + H+ + fa4 -> PPi + AMP + fa4coa  (cytosol)

278. anteisopentadecanoyl-1-acylglycerol-3-phosphate O-acyltransferase (rxn10218), EC 2.3.1.51
   fa4coa + 1-anteisopentadecanoyl-sn-glycerol 3-phosphate -> CoA + 1,2-dianteisopentadecanoyl-sn-glycerol 3-phosphate  (cytosol)

279. FACOAL150(ISO) (rxn05249), EC 6.2.1.3
   ATP + CoA + H+ + fa3 -> PPi + AMP + fa3coa  (cytosol)

280. isopentadecanoyl-1-acylglycerol-3-phosphate O-acyltransferase (rxn10217), EC 2.3.1.51
   fa3coa + 1-isopentadecanoyl-sn-glycerol 3-phosphate -> CoA + 1,2-diisopentadecanoyl-sn-glycerol 3-phosphate  (cytosol)

281. FACOAL160(ISO) (rxn05250), EC 6.2.1.3
   ATP + CoA + H+ + fa6 -> PPi + AMP + fa6coa  (cytosol)

282. isohexadecanoyl-1-acylglycerol-3-phosphate O-acyltransferase (rxn10219), EC 2.3.1.51
   fa6coa + 1-isohexadecanoyl-sn-glycerol 3-phosphate -> CoA + 1,2-diisohexadecanoyl-sn-glycerol 3-phosphate  (cytosol)

283. FACOAL170(anteiso) (rxn05251), EC 6.2.1.3
   ATP + CoA + H+ + fa12 -> PPi + AMP + fa12coa  (cytosol)

284. anteisoheptadecanoyl-1-acylglycerol-3-phosphate O-acyltransferase (rxn10215), EC 2.3.1.51
   fa12coa + 1-anteisoheptadecanoyl-sn-glycerol 3-phosphate -> CoA + 1,2-dianteisoheptadecanoyl-sn-glycerol 3-phosphate  (cytosol)

285. FACOAL170(ISO) (rxn05252), EC 6.2.1.3
   ATP + CoA + H+ + fa11 -> PPi + AMP + fa11coa  (cytosol)

286. isoheptadecanoyl-1-acylglycerol-3-phosphate O-acyltransferase (rxn10214), EC 2.3.1.51
   fa11coa + 1-isoheptadecanoyl-sn-glycerol 3-phosphate -> CoA + 1,2-diisoheptadecanoyl-sn-glycerol 3-phosphate  (cytosol)

287. Chloride:hydrogen-peroxide oxidoreductase (rxn05762), EC 1.11.1.10
   H2O2 + 2 Cl- + 2 RH <-> 2 H2O + 2 RCl  (cytosol)

288. chloride:hydrogen-peroxide oxidoreductase (rxn13963), EC 1.11.1.10
   H2O2 + Cl- + RH <-> 2 H2O + RCl  (cytosol)

289. rxn05778, EC 1.4.1.1, 1.4.1.2, 1.4.1.3, 1.4.1.4, 1.4.1.5, 1.4.1.7, 1.4.1.8, 1.4.1.9, 1.4.1.10, 1.4.1.12, 1.4.1.15, 1.4.1.19, 1.4.1.20
   NADH + NH3 + 2-Oxo acid -> H2O + NAD + alpha-Amino acid  (cytosol)

290. rxn05779, EC 1.4.1.1, 1.4.1.2, 1.4.1.3, 1.4.1.4, 1.4.1.5, 1.4.1.7, 1.4.1.8, 1.4.1.9, 1.4.1.10, 1.4.1.12, 1.4.1.15, 1.4.1.19, 1.4.1.20
   NADPH + NH3 + 2-Oxo acid -> H2O + NADP + alpha-Amino acid  (cytosol)

291. Secondary_alcohol:NAD+ oxidoreductase (rxn05872), EC 1.1.1.1
   NADH + H+ + Ketone -> NAD + Secondary alcohol  (cytosol)

292. Orthophosphoric-monoester phosphohydrolase (alkaline optimum) (rxn05874), EC 3.1.3.1, 3.1.3.2
   H2O + Phosphate monoester -> Phosphate + Alcohol + H+  (cytosol)

293. Dethiobiotin:sulfur sulfurtransferase (rxn05927), EC 2.8.1.6
   2 S-Adenosyl-L-methionine + S + Dethiobiotin -> 2 L-Methionine + BIOT + 2 5'-Deoxyadenosine  (cytosol)

294. L-Histidinal:NAD+ oxidoreductase (rxn05934), EC 1.1.1.23
   2 NADH + H+ + L-Histidine -> H2O + 2 NAD + L-Histidinal  (cytosol)

295. Phosphatidylcholine 2-acylhydrolase (rxn05965), EC 3.1.1.4
   H2O + Lecithin -> Carboxylic acid + H+ + 2-Lysolecithin  (cytosol)

296. Phosphatidylcholine 1-acylhydrolase (rxn05966), EC 3.1.1.32
   H2O + Lecithin -> Carboxylic acid + H+ + 3-Lysolecithin  (cytosol)

297. triacylglycerol acylhydrolase (rxn05990), EC 3.1.1.3, 3.1.1.34, 3.1.1.79
   H2O + Triglyceride -> Carboxylic acid + H+ + 1,2-Diacyl-sn-glycerol  (cytosol)

298. 1,2-Diacyl-sn-glycerol acylhydrolase (rxn06218), EC 3.1.1.3
   H2O + 1,2-Diacyl-sn-glycerol -> Carboxylic acid + H+ + 2-Glyceride  (cytosol)

299. acyl-[acyl-carrier-protein]:NAD+ oxidoreductase (rxn05994), EC 1.3.1.9
   NADH + H+ + trans-2,3-Dehydroacyl-[acyl-carrier protein] -> NAD + Acyl-[acyl-carrier protein]  (cytosol)

300. Acyl-[acyl-carrier protein]:NADP+ oxidoreductase (A-specific) (rxn05995), EC 1.3.1.10, 1.3.1.39
   NADPH + H+ + trans-2,3-Dehydroacyl-[acyl-carrier protein] -> NADP + Acyl-[acyl-carrier protein]  (cytosol)

301. NADH:ubiquinone oxidoreductase (rxn06108), EC 1.6.5.3
   NADH + H+ + Q -> NAD + QH2  (cytosol)

302. Protein-tyrosine-phosphate phosphohydrolase (rxn06182), EC 3.1.3.48
   H2O + Protein tyrosine phosphate -> Phosphate + H+ + Protein tyrosine  (cytosol)

303. rxn06285, EC 2.1.1.72
   S-Adenosyl-L-methionine + DNA adenine -> S-Adenosyl-homocysteine + H+ + DNA 6-methylaminopurine  (cytosol)

304. tRNA-uridine uracilmutase (rxn06298), EC 5.4.99.12
   tRNA uridine -> tRNA pseudouridine  (cytosol)

305. Plasmenylcholine 2-acylhydrolase (rxn06312), EC 3.1.1.4
   H2O + Plasmenylcholine -> H+ + 1-Alkenylglycerophosphocholine + Alkanate  (cytosol)

306. alpha-L-fucoside fucohydrolase (rxn06328), EC 3.2.1.51
   H2O + alpha-L-Fucoside -> Alcohol + L-Fucose  (cytosol)

307. rxn06394, EC 3.2.1.18
   H2O + GM3 -> Neu5Ac + LacCer  (cytosol)

308. Hydrogen selenide:NADP+ oxidoreductase (rxn06418), EC 1.8.1.2
   3 NADP + 9 H+ + Selenite -> 3 H2O + 3 NADPH + Selenide  (cytosol)

309. Diphthine:ammonia ligase (ADP-forming) (rxn06425), EC 6.3.2.22
   ATP + NH3 + Diphthine -> ADP + Phosphate + H+ + Diphthamide  (cytosol)

310. tRNA-guanine:queuine tRNA-ribosyltransferase (rxn06485), EC 2.4.2.29
   Base Q + tRNA guanine -> H+ + Guanine + tRNA queuine  (cytosol)